Brevibacterium_linens_Metacyc (JunGeng/Microbiota-D3), a genome-scale metabolic model of Brevibacterium linens: subsystems with one or two reactions (part 5 of 6)

NAD/NADP-NADH/NADPH cytosolic interconversion (yeast)
1. isocitrate dehydrogenase;NADP-dependent isocitrate dehydrogenase;NADP+-dependent isocitrate dehydrogenase (ISOCITDEH-RXN), EC 1.1.1.42
   NADP+ + D-threo-isocitrate ⇌ 2-oxoglutarate + CO2 + NADPH  (system)
   Genes: WP_062861510.1
2. NAD kinase;NAD(+) kinase (NAD-KIN-RXN), EC 2.7.1.23
   ATP + NAD+ → ADP + NADP+ + H+  (system)
   Genes: WP_039208647.1

queuosine biosynthesis
1. tRNA-guanine transglycosylase (RXN0-1321), EC 2.4.2.29
   preQ1 + 16S rRNA guanine → guanine + a 7-aminomethyl-7-deazaguanine at position 34 of a tRNA containing GUN anticodon  (system)
   Genes: WP_156483970.1

taurine degradation III
1. taurine:alpha-ketoglutarate aminotransferase;taurine:2-oxoglutarate aminotransferase (RXN-2301), EC 2.6.1.55
   2-oxoglutarate + taurine ⇌ L-glutamate + sulfoacetaldehyde  (system)
   Genes: WP_062861053.1

peptidoglycan biosynthesis IV (Enterococcus faecium)
1. peptidoglycan D,D transpeptidase (RXN-11351), EC 3.4.16.4
   2 a peptidoglycan dimer (E. faeciums) + H+ → a peptidoglycan tetramer with a D,D cross-link (Enterococcus faecium) + D-alanine  (system)
   Genes: WP_062860444.1

ubiquinol-8 biosynthesis (prokaryotic)
1. 2-octaprenyl-6-methoxy-1,4-benzoquinone methylase (2-OCTAPRENYL-METHOXY-BENZOQ-METH-RXN), EC 2.1.1.201
   2-methoxy-6-all trans-octaprenyl-1,4-benzoquinol + S-Adenosyl-L-methionine → S-adenosyl-L-homocysteine + 6-methoxy-3-methyl-2-all-trans-octaprenyl-1,4-benzoquinol + H+  (system)
   Genes: WP_039206602.1

ubiquinol-8 biosynthesis (eukaryotic)
1. 2-octaprenyl-6-methoxy-1,4-benzoquinone methylase (2-OCTAPRENYL-METHOXY-BENZOQ-METH-RXN), EC 2.1.1.201
   2-methoxy-6-all trans-octaprenyl-1,4-benzoquinol + S-Adenosyl-L-methionine → S-adenosyl-L-homocysteine + 6-methoxy-3-methyl-2-all-trans-octaprenyl-1,4-benzoquinol + H+  (system)
   Genes: WP_039206602.1

L-lysine degradation II (L-pipecolate pathway)
1. 2-aminoadipatee:2-oxoglutarate aminotransferase;2-aminoadipate-2-oxoglutarate aminotransferase;L-2-aminoadipate aminotransferase;alpha-aminoadipate aminotransferase (2-AMINOADIPATE-AMINOTRANSFERASE-RXN), EC 2.6.1.39
   2-oxoglutarate + L-2-aminoadipate ⇌ 2-oxoadipate + L-glutamate  (system)
   Genes: WP_062860852.1 or WP_062861594.1

L-lysine biosynthesis IV
1. 2-aminoadipatee:2-oxoglutarate aminotransferase;2-aminoadipate-2-oxoglutarate aminotransferase;L-2-aminoadipate aminotransferase;alpha-aminoadipate aminotransferase (2-AMINOADIPATE-AMINOTRANSFERASE-RXN), EC 2.6.1.39
   2-oxoglutarate + L-2-aminoadipate ⇌ 2-oxoadipate + L-glutamate  (system)
   Genes: WP_062860852.1 or WP_062861594.1

L-lysine degradation XI (mammalian)
1. 2-aminoadipatee:2-oxoglutarate aminotransferase;2-aminoadipate-2-oxoglutarate aminotransferase;L-2-aminoadipate aminotransferase;alpha-aminoadipate aminotransferase (2-AMINOADIPATE-AMINOTRANSFERASE-RXN), EC 2.6.1.39
   2-oxoglutarate + L-2-aminoadipate ⇌ 2-oxoadipate + L-glutamate  (system)
   Genes: WP_062860852.1 or WP_062861594.1

aerobic respiration III (alternative oxidase pathway)
1. NADH:ubiquinone oxidoreductase (H+-transporting);NADH dehydrogenase;NADH-ubiquinone oxidoreductase;proton-translocating NADH-quinone oxidoreductase (NADH-DEHYDROG-A-RXN), EC 7.1.1.2
   NADH + H+ + UQ ⇌ NAD+ + UQH2  (system)
   Genes: WP_062241848.1
2. succinate dehydrogenase (ubiquinone);succinate:quinone oxidoreductase;succinate-ubiquinone reductase (SUCCINATE-DEHYDROGENASE-UBIQUINONE-RXN), EC 1.3.5.1
   succinate + UQ → fumarate + UQH2  (system)
   Genes: WP_039209761.1

Fe(II) oxidation
1. NADH:ubiquinone oxidoreductase (H+-transporting);NADH dehydrogenase;NADH-ubiquinone oxidoreductase;proton-translocating NADH-quinone oxidoreductase (NADH-DEHYDROG-A-RXN), EC 7.1.1.2
   NADH + H+ + UQ ⇌ NAD+ + UQH2  (system)
   Genes: WP_062241848.1

NADH to cytochrome bo oxidase electron transfer I
1. NADH:ubiquinone oxidoreductase (H+-transporting);NADH dehydrogenase;NADH-ubiquinone oxidoreductase;proton-translocating NADH-quinone oxidoreductase (NADH-DEHYDROG-A-RXN), EC 7.1.1.2
   NADH + H+ + UQ ⇌ NAD+ + UQH2  (system)
   Genes: WP_062241848.1

NADH to cytochrome bd oxidase electron transfer I
1. NADH:ubiquinone oxidoreductase (H+-transporting);NADH dehydrogenase;NADH-ubiquinone oxidoreductase;proton-translocating NADH-quinone oxidoreductase (NADH-DEHYDROG-A-RXN), EC 7.1.1.2
   NADH + H+ + UQ ⇌ NAD+ + UQH2  (system)
   Genes: WP_062241848.1
2. cytochrome bd-II terminal oxidase;cytochrome bd-I ubiquinol oxidase (RXN0-5266)
   oxygen + 2 UQH2 → 2 UQ + 2 H2O  (system)
   Genes: WP_039210303.1 or WP_082819560.1

arsenate detoxification III (mycothiol)
1. mycothione reductase (1.8.1.15-RXN), EC 1.8.1.15
   mycothione + NADH-P-OR-NOP + H+ → 2 mycothiol + NAD(P)+  (system)
   Genes: WP_062861628.1
2. mycothiol-arsenate ligase (RXN-11187), EC 2.8.4.2
   arsenate + mycothiol → mycothiol-arsenate conjugate + H2O  (system)
   Genes: WP_062860798.1

mycothiol oxidation
1. mycothione reductase (1.8.1.15-RXN), EC 1.8.1.15
   mycothione + NADH-P-OR-NOP + H+ → 2 mycothiol + NAD(P)+  (system)
   Genes: WP_062861628.1

benzoyl-CoA degradation II (anaerobic)
1. benzoyl-CoA reductase (1.3.99.15-RXN), EC 1.3.7.8
   2 ADP + cyclohex-1,5-diene-1-carbonyl-CoA + 2 Oxidized-ferredoxins + 2 phosphate ⇌ 2 ATP + benzoyl-CoA + 2 Reduced-ferredoxins + 2 H2O  (system)
   Genes: WP_062861413.1
   Evidence: PMID 20578740, 8575453

superpathway of glycolysis, pyruvate dehydrogenase, TCA, and glyoxylate bypass
1. pyruvate dehydrogenase (PYRUVDEH-RXN)
   CoA + NAD+ + pyruvate → acetyl-CoA + CO2 + NADH  (system)
   Genes: WP_062860484.1 or WP_062862653.1 or WP_062862654.1 or WP_156483769.1

pyruvate fermentation to acetate V
1. pyruvate dehydrogenase (PYRUVDEH-RXN)
   CoA + NAD+ + pyruvate → acetyl-CoA + CO2 + NADH  (system)
   Genes: WP_062860484.1 or WP_062862653.1 or WP_062862654.1 or WP_156483769.1
2. succinyl-CoA synthetase (ADP-forming);succinate-CoA ligase;Succinyl-CoA ligase;succinyl-CoA ligase (SUCCCOASYN-RXN), EC 6.2.1.5
   ATP + CoA + succinate ⇌ ADP + phosphate + succinyl-CoA  (system)
   Genes: WP_039209737.1 or WP_062862054.1

pyruvate fermentation to acetate II
1. pyruvate dehydrogenase (PYRUVDEH-RXN)
   CoA + NAD+ + pyruvate → acetyl-CoA + CO2 + NADH  (system)
   Genes: WP_062860484.1 or WP_062862653.1 or WP_062862654.1 or WP_156483769.1

pyruvate to cytochrome bo oxidase electron transfer
1. pyruvate oxidase (RXN-11496), EC 1.2.5.1
   pyruvate + UQ + H2O → acetate + CO2 + UQH2  (system)
   Genes: WP_062862531.1

pyruvate to cytochrome bd oxidase electron transfer
1. pyruvate oxidase (RXN-11496), EC 1.2.5.1
   pyruvate + UQ + H2O → acetate + CO2 + UQH2  (system)
   Genes: WP_062862531.1
2. cytochrome bd-II terminal oxidase;cytochrome bd-I ubiquinol oxidase (RXN0-5266)
   oxygen + 2 UQH2 → 2 UQ + 2 H2O  (system)
   Genes: WP_039210303.1 or WP_082819560.1

L-glutamine degradation II
1. L-glutamate:NADP+ oxidoreductase (transaminating);glutamate synthase (GLUTAMATESYN-RXN), EC 1.4.1.13
   2-oxoglutarate + L-glutamine + NADPH + H+ → 2 L-glutamate + NADP+  (system)
   Genes: WP_062862609.1

L-glutamate biosynthesis I
1. L-glutamate:NADP+ oxidoreductase (transaminating);glutamate synthase (GLUTAMATESYN-RXN), EC 1.4.1.13
   2-oxoglutarate + L-glutamine + NADPH + H+ → 2 L-glutamate + NADP+  (system)
   Genes: WP_062862609.1

pinoresinol degradation
1. vanillin dehydrogenase (1.2.1.67-RXN), EC 1.2.1.67
   NAD+ + vanillin + H2O → NADH + 2 H+ + vanillate  (system)
   Genes: WP_062860987.1

vanillin and vanillate degradation I
1. vanillin dehydrogenase (1.2.1.67-RXN), EC 1.2.1.67
   NAD+ + vanillin + H2O → NADH + 2 H+ + vanillate  (system)
   Genes: WP_062860987.1

vanillin and vanillate degradation II
1. vanillin dehydrogenase (1.2.1.67-RXN), EC 1.2.1.67
   NAD+ + vanillin + H2O → NADH + 2 H+ + vanillate  (system)
   Genes: WP_062860987.1

formaldehyde oxidation III (mycothiol-dependent)
1. mycothiol-dependent formaldehyde dehydrogenase (1.2.1.66-RXN), EC 1.1.1.306
   NAD+ + S-(hydroxymethyl)mycothiol → S-formylmycothiol + NADH + H+  (system)
   Genes: WP_062861570.1 or CXR29_RS10815 [WP_062861863.1] or WP_062862416.1

4-hydroxyacetophenone degradation
1. 4-hydroxymuconic-semialdehyde dehydrogenase (1.2.1.61-RXN), EC 1.2.1.61
   (2Z,4E)-4-hydroxy-6-oxohexa-2,4-dienoate + NAD+ + H2O → 2-maleylacetate + NADH + 2 H+  (system)
   Genes: WP_062860932.1 or WP_062860967.1

4-nitrophenol degradation I
1. 4-hydroxymuconic-semialdehyde dehydrogenase (1.2.1.61-RXN), EC 1.2.1.61
   (2Z,4E)-4-hydroxy-6-oxohexa-2,4-dienoate + NAD+ + H2O → 2-maleylacetate + NADH + 2 H+  (system)
   Genes: WP_062860932.1 or WP_062860967.1

ATP biosynthesis
1. ATP synthase;H+-translocating V-ATPase;ATP hydrolase (ATPSYN-RXN), EC 7.1.2.2
   ATP + H2O ⇌ ADP + H+ + phosphate  (system)
   Genes: WP_039210687.1 or WP_062861558.1 or WP_062861559.1

meso-butanediol biosynthesis I
1. (R,S)-butanediol dehydrogenase [(R)-acetoin-forming];[(R)-acetoin forming]-meso-2,3-butanediol dehydrogenase (RXN-11035)
   (R,S)-2,3-butanediol + NAD+ ⇌ (R)-acetoin + NADH + H+  (system)
   Genes: WP_062860695.1 or WP_062860696.1 or WP_062862304.1

indole-3-acetate degradation
1. anthranilate dioxygenase (1.14.12.1-RXN), EC 1.14.12.1
   anthranilate + NADH-P-OR-NOP + oxygen + 3 H+ → ammonium + CO2 + catechol + NAD(P)+  (system)
   Genes: WP_062861588.1

anthranilate degradation I (aerobic)
1. anthranilate dioxygenase (1.14.12.1-RXN), EC 1.14.12.1
   anthranilate + NADH-P-OR-NOP + oxygen + 3 H+ → ammonium + CO2 + catechol + NAD(P)+  (system)
   Genes: WP_062861588.1

2-nitrobenzoate degradation II
1. anthranilate dioxygenase (1.14.12.1-RXN), EC 1.14.12.1
   anthranilate + NADH-P-OR-NOP + oxygen + 3 H+ → ammonium + CO2 + catechol + NAD(P)+  (system)
   Genes: WP_062861588.1

formate to nitrite electron transfer
1. formate dehydrogenase;formate dehydrogenase N (FORMATEDEHYDROG-RXN), EC 1.17.5.3
   formate + Menaquinones + H+ → CO2 + MQH2  (system)
   Genes: WP_082819206.1

formate to trimethylamine N-oxide electron transfer
1. formate dehydrogenase;formate dehydrogenase N (FORMATEDEHYDROG-RXN), EC 1.17.5.3
   formate + Menaquinones + H+ → CO2 + MQH2  (system)
   Genes: WP_082819206.1

formate to dimethyl sulfoxide electron transfer
1. formate dehydrogenase;formate dehydrogenase N (FORMATEDEHYDROG-RXN), EC 1.17.5.3
   formate + Menaquinones + H+ → CO2 + MQH2  (system)
   Genes: WP_082819206.1

nitrate reduction III (dissimilatory)
1. formate dehydrogenase;formate dehydrogenase N (FORMATEDEHYDROG-RXN), EC 1.17.5.3
   formate + Menaquinones + H+ → CO2 + MQH2  (system)
   Genes: WP_082819206.1
2. nitrate reductase;menaquinol:nitrate oxidoreductase (RXN0-3501), EC 1.7.5.1
   MQH2 + nitrate → Menaquinones + nitrite + H2O  (system)
   Genes: WP_039212187.1 or WP_082819478.1

bisucaberin biosynthesis
1. lysine decarboxylase;L-lysine decarboxylase (LYSDECARBOX-RXN), EC 4.1.1.18
   L-lysine + H+ → cadaverine + CO2  (system)
   Genes: WP_062861592.1 or WP_062862913.1
2. cadaverine hydroxylase (RXN-10995)
   cadaverine + A(H2) + oxygen → an oxidized electron carrier + N-hydroxycadaverine + H+ + H2O  (system)
   Genes: WP_062862175.1
   Evidence: PMID 15600304

desferrioxamine B biosynthesis
1. lysine decarboxylase;L-lysine decarboxylase (LYSDECARBOX-RXN), EC 4.1.1.18
   L-lysine + H+ → cadaverine + CO2  (system)
   Genes: WP_062861592.1 or WP_062862913.1
2. cadaverine hydroxylase (RXN-10995)
   cadaverine + A(H2) + oxygen → an oxidized electron carrier + N-hydroxycadaverine + H+ + H2O  (system)
   Genes: WP_062862175.1
   Evidence: PMID 15600304

acrylate degradation
1. acrylate:acyl-coA CoA transferase (RXN-10985)
   acrylate + CoA + H+ → acryloyl-CoA + H2O  (system)
   Genes: WP_062860537.1 or WP_062860623.1
   Evidence: PMID 19807777

4-oxopentanoate degradation
1. 4-hydroxypentanoate-CoA ligase (RXN-19192), EC 6.2.1.2
   ATP + CoA + 4-hydroxypentanoate → AMP + 4-hydroxypentanoyl-CoA + diphosphate  (system)
   Genes: WP_062862337.1
2. levulinate-CoA ligase (RXN-19185), EC 6.2.1.2
   ATP + CoA + 4-oxopentanoate → AMP + 4-oxopentanoyl-CoA + diphosphate  (system)
   Genes: WP_062862337.1

D-malate degradation
1. D-malate dehydrogenase (decarboxylating) (1.1.1.83-RXN), EC 1.1.1.83
   (R)-malate + NAD+ → CO2 + NADH + pyruvate  (system)
   Genes: WP_062862000.1

isorenieratene biosynthesis II (Chlorobiaceae)
1. isorenieratene synthase;beta-isorenieratene desaturase (RXN-19134), EC 1.3.99.39
   2 an oxidized electron carrier + beta-isorenieratene → isorenieratene + 2 A(H2)  (system)
   Genes: WP_062862297.1

sulfide oxidation IV (metazoa)
1. sulfide-glutathione quinone oxidoreductase (RXN-19036), EC 1.8.5.8
   ETR-Quinones + glutathione + hydrogen sulfide → S-sulfanylglutathione + ETR-Quinols  (system)
   Genes: WP_062862316.1

3,6-anhydro-alpha-L-galactopyranose degradation
1. 2,5-didehydro-3-deoxy-L-galactonate 5-reductase;2-dehydro-3-deoxy-D-gluconate 5-dehydrogenase;2-keto-3-deoxy-D-gluconate dehydrogenase (1.1.1.127-RXN), EC 1.1.1.127
   2-dehydro-3-deoxy-D-gluconate + NAD+ ⇌ 3-deoxy-D-glycero-2,5-hexodiulosonate + NADH + H+  (system)
   Genes: WP_062241471.1

4-deoxy-L-threo-hex-4-enopyranuronate degradation
1. 2,5-didehydro-3-deoxy-L-galactonate 5-reductase;2-dehydro-3-deoxy-D-gluconate 5-dehydrogenase;2-keto-3-deoxy-D-gluconate dehydrogenase (1.1.1.127-RXN), EC 1.1.1.127
   2-dehydro-3-deoxy-D-gluconate + NAD+ ⇌ 3-deoxy-D-glycero-2,5-hexodiulosonate + NADH + H+  (system)
   Genes: WP_062241471.1

nitrate reduction IX (dissimilatory)
1. nitrate reductase;menaquinol:nitrate oxidoreductase (RXN0-3501), EC 1.7.5.1
   MQH2 + nitrate → Menaquinones + nitrite + H2O  (system)
   Genes: WP_039212187.1 or WP_082819478.1
2. glycerol-3-phosphate dehydrogenase, anaerobic (RXN-15740), EC 1.1.5.3
   sn-glycerol 3-phosphate + Menaquinones → glycerone phosphate + MQH2  (system)
   Genes: WP_062862729.1

nitrate reduction VIII (dissimilatory)
1. nitrate reductase;menaquinol:nitrate oxidoreductase (RXN0-3501), EC 1.7.5.1
   MQH2 + nitrate → Menaquinones + nitrite + H2O  (system)
   Genes: WP_039212187.1 or WP_082819478.1

the visual cycle I (vertebrates)
1. all-trans-retinol dehydrogenase (NADP);NADP-retinol dehydrogenase (RXN-10841), EC 1.1.1.300
   all-trans-retinol + NADP+ ⇌ NADPH + H+ + all-trans-retinal  (system)
   Genes: WP_062860991.1

glycerol-3-phosphate shuttle
1. glycerol-3-phosphate dehydrogenase (RXN-15745), EC 1.1.5.3
   ETR-Quinones + sn-glycerol 3-phosphate → glycerone phosphate + ETR-Quinols  (system)
   Genes: WP_039206501.1

penicillin G and penicillin V biosynthesis
1. phenylacetate-CoA ligase;phenylacetyl-CoA ligase (RXN-10819), EC 6.2.1.30
   ATP + CoA + phenylacetate → AMP + phenylacetyl-CoA + diphosphate  (system)
   Genes: WP_062862700.1

phenylacetate degradation II (anaerobic)
1. phenylacetate-CoA ligase;phenylacetyl-CoA ligase (RXN-10819), EC 6.2.1.30
   ATP + CoA + phenylacetate → AMP + phenylacetyl-CoA + diphosphate  (system)
   Genes: WP_062862700.1

L-phenylalanine degradation IV (mammalian, via side chain)
1. phenylacetaldehyde dehydrogenase (PHENDEHYD-RXN), EC 1.2.1.39
   NAD+ + phenylacetaldehyde + H2O ⇌ NADH + phenylacetate + 2 H+  (system)
   Genes: WP_062861864.1
2. phenylacetate-CoA ligase;phenylacetyl-CoA ligase (RXN-10819), EC 6.2.1.30
   ATP + CoA + phenylacetate → AMP + phenylacetyl-CoA + diphosphate  (system)
   Genes: WP_062862700.1

formaldehyde oxidation V (bacillithiol-dependent)
1. S-(hydroxymethyl)bacillithiol dehydrogenase (RXN-18814), EC 1.1.1.306
   S-(hydroxymethyl)bacillithiol + NAD+ → S-formylbacillithiol + NADH + H+  (system)
   Genes: WP_062860452.1

cellulose degradation II (fungi)
1. cellobiose beta-glucosidase (RXN-10773), EC 3.2.1.21
   beta-D-cellobiose + H2O → 2 D-Glucose  (system)
   Genes: WP_062862835.1

isoniazid activation
1. isoniazide peroxidase (RXN-18721)
   hydrogen peroxide + 2 isoniazid → 2 isonicotinate acyl radical + 2 diazene + 2 H2O  (system)
   Genes: WP_039206344.1

D-erythronate degradation I
1. D-erythronate 4-kinase (RXN-18597), EC 2.7.1.220
   ATP + D-erythronate → ADP + 4-phospho-D-erythronate + H+  (system)
   Genes: WP_062862802.1

hentriaconta-3,6,9,12,15,19,22,25,28-nonaene biosynthesis
1. 3-[(3Z,6Z,9Z,12Z)-pentadeca-3,6,9,12-tetraen-1-yl]-4-[(2Z,5Z,8Z,11Z)-tetradeca-2,5,8,11-tetraen-1-yl]oxetan-2-one synthetase (RXN-18562), EC 6.1.3.1
   ATP + (6Z,9Z,12Z,15Z)-3-hydroxy-2-[(2Z,5Z,8Z,11Z)-tetradeca-2,5,8,11-tetraen-1-yl]octadeca-6,9,12,15-tetraenoate → AMP + 3-[(3Z,6Z,9Z,12Z)-pentadeca-3,6,9,12-tetraen-1-yl]-4-[(2Z,5Z,8Z,11Z)-tetradeca-2,5,8,11-tetraen-1-yl]oxetan-2-one + diphosphate  (system)
   Genes: WP_062862989.1

cis-alkene biosynthesis
1. 2-alkyl-3-oxo-fatty acid reductase (RXN-18556), EC 1.1.1.412
   CPD-19853 + NADPH + H+ → 2-Alkyl-3-hydroxy-fatty-acids + NADP+  (system)
   Genes: WP_062862613.1

jasmonoyl-L-isoleucine inactivation
1. 12-hydroxyjasmonoyl-L-isoleucine hydrolase (RXN-18481), EC 3.5.1.127
   (+)-7-epi-12-hydroxyjasmonoyl-L-isoleucine + H2O → cis-tuberonic acid + L-isoleucine  (system)
   Genes: WP_062860513.1 or WP_082819411.1

NADH to cytochrome bd oxidase electron transfer II
1. cytochrome bd-II terminal oxidase;cytochrome bd-I ubiquinol oxidase (RXN0-5266)
   oxygen + 2 UQH2 → 2 UQ + 2 H2O  (system)
   Genes: WP_039210303.1 or WP_082819560.1

succinate to cytochrome bd oxidase electron transfer
1. cytochrome bd-II terminal oxidase;cytochrome bd-I ubiquinol oxidase (RXN0-5266)
   oxygen + 2 UQH2 → 2 UQ + 2 H2O  (system)
   Genes: WP_039210303.1 or WP_082819560.1
2. succinate dehydrogenase (ubiquinone);succinate:quinone oxidoreductase;succinate-ubiquinone reductase (SUCCINATE-DEHYDROGENASE-UBIQUINONE-RXN), EC 1.3.5.1
   succinate + UQ → fumarate + UQH2  (system)
   Genes: WP_039209761.1

ectoine degradation
1. ectoine hydrolase (RXN-18397), EC 3.5.4.44
   ectoine + H2O → (2S)-2-acetamido-4-aminobutanoate  (system)
   Genes: WP_062243052.1
2. diaminobutyrate aminotransferase;L-2,4-diaminobutyrate:2-ketoglutarate 4-aminotransferase;diaminobutyrate--2-oxoglutarate transaminase;diaminobutyratemdash2-oxoglutarate transaminase;diaminobutyrate-2-oxoglutarate transaminase;L-2,4-diaminobutyrate aminotransferase (R101-RXN), EC 2.6.1.76
   2-oxoglutarate + L-2,4-diaminobutanoate ⇌ L-glutamate + L-aspartate 4-semialdehyde  (system)
   Genes: WP_062860703.1

succinate to cytochrome bo oxidase electron transfer
1. succinate dehydrogenase (ubiquinone);succinate:quinone oxidoreductase;succinate-ubiquinone reductase (SUCCINATE-DEHYDROGENASE-UBIQUINONE-RXN), EC 1.3.5.1
   succinate + UQ → fumarate + UQH2  (system)
   Genes: WP_039209761.1

indolmycin biosynthesis
1. tryptophanmdashpyruvate aminotransferase;L-tryptophan:pyruvate aminotransferase (RXN-10139), EC 2.6.1.99
   pyruvate + L-tryptophan ⇌ (indol-3-yl)pyruvate + L-alanine  (system)
   Genes: WP_062862067.1 or WP_082819387.1
   Evidence: PMID 18394996

indole-3-acetate biosynthesis I
1. tryptophanmdashpyruvate aminotransferase;L-tryptophan:pyruvate aminotransferase (RXN-10139), EC 2.6.1.99
   pyruvate + L-tryptophan ⇌ (indol-3-yl)pyruvate + L-alanine  (system)
   Genes: WP_062862067.1 or WP_082819387.1
   Evidence: PMID 18394996
2. indole-3-pyruvate monooxygenase (RXNDQC-2), EC 1.14.13.168
   (indol-3-yl)pyruvate + NADPH + oxygen + H+ → CO2 + (indol-3-yl)acetate + NADP+ + H2O  (system)
   Genes: WP_062860868.1
   Evidence: PMID 22025724, 22025721

D-lactate to cytochrome bo oxidase electron transfer
1. D-lactate dehydrogenase (DLACTDEHYDROGFAD-RXN), EC 1.1.5.12
   (R)-lactate + UQ → pyruvate + UQH2  (system)
   Genes: WP_039209063.1

methylglyoxal degradation I
1. D-lactate dehydrogenase (DLACTDEHYDROGFAD-RXN), EC 1.1.5.12
   (R)-lactate + UQ → pyruvate + UQH2  (system)
   Genes: WP_039209063.1

teichuronic acid biosynthesis (B. subtilis 168)
1. polyisoprenyl-teichuronic acid--peptidoglycan teichuronic acid transferase (RXN-18064)
   ditrans,octacis-undecaprenyldiphospho-[(N-acetyl-beta-D-glucosaminyl)-(1,4)-]-N-acetyl-alpha-D-muramoyl-L-alanyl-gamma-D-glutamyl-meso-2,6-diaminopimeloyl-D-alanyl-D-alanine + CPD-19352 + H2O → Bacillus-Teichuronic-Peptidoglycan + di-trans,octa-cis-undecaprenyl phosphate + 2 H+ + di-trans,octa-cis-undecaprenyl diphosphate  (system)
   Genes: WP_062860723.1
2. UDP-glucose 6-dehydrogenase;UDP-glucose dehydrogenase (UGD-RXN), EC 1.1.1.22
   UDP-alpha-D-glucose + 2 NAD+ + H2O → 2 NADH + 3 H+ + UDP-alpha-D-glucuronate  (system)
   Genes: WP_062861767.1

ribose phosphorylation
1. ribokinase (RIBOKIN-RXN), EC 2.7.1.15
   ATP + D-Ribose → ADP + ribose-5-phosphate + H+  (system)
   Genes: WP_039210120.1

5,6-dimethylbenzimidazole biosynthesis I (aerobic)
1. riboflavin kinase (RIBOFLAVINKIN-RXN), EC 2.7.1.26
   ATP + riboflavin → ADP + FMN + H+  (system)
   Genes: WP_062861953.1

roseoflavin biosynthesis
1. riboflavin kinase (RIBOFLAVINKIN-RXN), EC 2.7.1.26
   ATP + riboflavin → ADP + FMN + H+  (system)
   Genes: WP_062861953.1

tetracycline and oxytetracycline biosynthesis
1. 4-dedimethylamino-4-oxo-anhydrotetracycline transaminase (RXN-17979)
   Aminated-Amine-Donors + 4-dedimethylamino-4-oxoanhydrotetracycline ⇌ 4-amino-4-de(dimethylamino)anhydrotetracycline + Deaminated-Amine-Donors  (system)
   Genes: WP_062242099.1

nitrate reduction VIIIb (dissimilatory)
1. ubiquinol:nitrate oxidoreductase (RXN0-7124), EC 1.7.5.1
   nitrate + UQH2 → nitrite + UQ + H2O  (system)
   Genes: WP_082819478.1

oleandomycin activation/inactivation
1. glucosyl-oleandomycin-exporting ATPase (TRANS-RXN-220), EC 7.6.2.2
   ATP + H2O → ADP + H+ + phosphate  (system)
   Genes: WP_039207529.1 or WP_039210712.1 or WP_062862093.1

glycerol-3-phosphate to hydrogen peroxide electron transport
1. glycerol-3-phosphate dehydrogenase, anaerobic (RXN-15740), EC 1.1.5.3
   sn-glycerol 3-phosphate + Menaquinones → glycerone phosphate + MQH2  (system)
   Genes: WP_062862729.1

glycerol-3-phosphate to fumarate electron transfer
1. glycerol-3-phosphate dehydrogenase, anaerobic (RXN-15740), EC 1.1.5.3
   sn-glycerol 3-phosphate + Menaquinones → glycerone phosphate + MQH2  (system)
   Genes: WP_062862729.1

Arg/N-end rule pathway (eukaryotic)
1. methionine aminopeptidase (RXN-17874), EC 3.4.11.18
   L-methionyl-L-cysteinyl-Protein + H2O → L-methionine + (2R)-2-ammonio-3-sulfanylpropanoyl  (system)
   Genes: WP_062861624.1

pyridoxal 5'-phosphate biosynthesis II
1. pyridoxal 5'-phosphate synthase (RXN-11322), EC 4.3.3.6
   aldehydo-D-ribose 5-phosphate + D-glyceraldehyde 3-phosphate + L-glutamine → L-glutamate + H+ + pyridoxal 5'-phosphate + phosphate + 3 H2O  (system)
   Genes: WP_062861506.1 or WP_062861507.1

proline betaine degradation
1. L-proline betaine N-demethylase (R501-RXN)
   L-proline betaine + NADH-P-OR-NOP + oxygen + H+ → N-methyl-L-proline + formaldehyde + NAD(P)+ + H2O  (system)
   Genes: WP_082819223.1 or WP_082819508.1 or WP_082819509.1
   Evidence: PMID 22224443
2. N-methy-L-proline N-demethylase;N-methyl-L-proline N-demethylase (R502-RXN)
   N-methyl-L-proline + oxygen + H2O → formaldehyde + hydrogen peroxide + L-proline  (system)
   Genes: WP_082819507.1
   Evidence: PMID 22224443

D-xylose degradation I
1. D-xylulokinase;xylulose kinase;D-xyulokinase;D-xylulose kinase (XYLULOKIN-RXN), EC 2.7.1.17
   ATP + D-xylulose → ADP + H+ + D-xylulose 5-phosphate  (system)
   Genes: WP_082819410.1

xylitol degradation
1. D-xylulokinase;xylulose kinase;D-xyulokinase;D-xylulose kinase (XYLULOKIN-RXN), EC 2.7.1.17
   ATP + D-xylulose → ADP + H+ + D-xylulose 5-phosphate  (system)
   Genes: WP_082819410.1

D-arabitol degradation
1. D-xylulokinase;xylulose kinase;D-xyulokinase;D-xylulose kinase (XYLULOKIN-RXN), EC 2.7.1.17
   ATP + D-xylulose → ADP + H+ + D-xylulose 5-phosphate  (system)
   Genes: WP_082819410.1

xanthine and xanthosine salvage
1. xanthosine phosphorylase;purine nucleoside phosphorylase (XANTHOSINEPHOSPHORY-RXN), EC 2.4.2.1
   phosphate + xanthosine → alpha-D-ribose-1-phosphate + xanthine  (system)
   Genes: WP_062862086.1
   Evidence: PMID 11337031, 12180982

benzoate fermentation (to acetate and cyclohexane carboxylate)
1. cyclohexane-1-carbonyl-CoA dehydrogenase;cyclohexanecarboxyl-CoA dehydrogenase (R282-RXN), EC 1.3.8.11
   cyclohexane-1-carbonyl-CoA + ETF-Oxidized + H+ ⇌ cyclohex-1-ene-1-carbonyl-CoA + ETF-Reduced  (system)
   Genes: WP_062860436.1
2. cyclohex-1-ene-1-carbonyl-CoA dehydrogenase (R265-RXN), EC 1.3.8.10
   cyclohex-1-ene-1-carbonyl-CoA + ETF-Oxidized + H+ ⇌ cyclohex-1,5-diene-1-carbonyl-CoA + ETF-Reduced  (system)
   Genes: WP_062861413.1

cyclohexane-1-carboxylate degradation (anaerobic)
1. cyclohexanecarboxylate-CoA ligase (R281-RXN)
   ATP + CoA + cyclohexane-1-carboxylate + H2O → AMP + cyclohexane-1-carbonyl-CoA + H+ + 2 phosphate  (system)
   Genes: WP_062860434.1
2. cyclohexane-1-carbonyl-CoA dehydrogenase;cyclohexanecarboxyl-CoA dehydrogenase (R282-RXN), EC 1.3.8.11
   cyclohexane-1-carbonyl-CoA + ETF-Oxidized + H+ ⇌ cyclohex-1-ene-1-carbonyl-CoA + ETF-Reduced  (system)
   Genes: WP_062860436.1

allantoin degradation to glyoxylate II
1. (S)-ureidoglycine aminohydrolase (URUR-RXN), EC 3.5.3.26
   (S)-ureidoglycine + H2O → ammonium + (S)-ureidoglycolate  (system)
   Genes: WP_039207887.1

pyrimidine ribonucleosides degradation
1. uridine phosphorylase (URPHOS-RXN), EC 2.4.2.2, 2.4.2.3
   phosphate + uridine ⇌ alpha-D-ribose-1-phosphate + uracil  (system)
   Genes: WP_062862088.1

heme b biosynthesis IV (Gram-positive bacteria)
1. uroporphyrinogen-III decarboxylase;uroporphyrinogen decarboxylase;uroporphyrinogen III decarboxylase (UROGENDECARBOX-RXN), EC 4.1.1.37
   4 H+ + uroporphyrinogen-III → 4 CO2 + coproporphyrinogen III  (system)
   Genes: WP_039208993.1
2. coproporphyrinogen III oxidase (coproporphyrin-forming) (RXN-17517), EC 1.3.3.15
   coproporphyrinogen III + 3 oxygen → coproporphyrin III + 3 hydrogen peroxide  (system)
   Genes: WP_062861793.1

3,8-divinyl-chlorophyllide a biosynthesis I (aerobic, light-dependent)
1. uroporphyrinogen-III decarboxylase;uroporphyrinogen decarboxylase;uroporphyrinogen III decarboxylase (UROGENDECARBOX-RXN), EC 4.1.1.37
   4 H+ + uroporphyrinogen-III → 4 CO2 + coproporphyrinogen III  (system)
   Genes: WP_039208993.1

3,8-divinyl-chlorophyllide a biosynthesis III (aerobic, light independent)
1. uroporphyrinogen-III decarboxylase;uroporphyrinogen decarboxylase;uroporphyrinogen III decarboxylase (UROGENDECARBOX-RXN), EC 4.1.1.37
   4 H+ + uroporphyrinogen-III → 4 CO2 + coproporphyrinogen III  (system)
   Genes: WP_039208993.1

3,8-divinyl-chlorophyllide a biosynthesis II (anaerobic)
1. uroporphyrinogen-III decarboxylase;uroporphyrinogen decarboxylase;uroporphyrinogen III decarboxylase (UROGENDECARBOX-RXN), EC 4.1.1.37
   4 H+ + uroporphyrinogen-III → 4 CO2 + coproporphyrinogen III  (system)
   Genes: WP_039208993.1

superpathway of heme b biosynthesis from uroporphyrinogen-III
1. uroporphyrinogen-III decarboxylase;uroporphyrinogen decarboxylase;uroporphyrinogen III decarboxylase (UROGENDECARBOX-RXN), EC 4.1.1.37
   4 H+ + uroporphyrinogen-III → 4 CO2 + coproporphyrinogen III  (system)
   Genes: WP_039208993.1
2. protoporphyrin ferrochelatase;deferrochelatase (PROTOHEMEFERROCHELAT-RXN), EC 4.99.1.1
   ferroheme b + 2 H+ ⇌ Fe2+ + protoporphyrin IX  (system)
   Genes: WP_062860401.1 or WP_062860431.1

heme b biosynthesis II (anaerobic)
1. uroporphyrinogen-III decarboxylase;uroporphyrinogen decarboxylase;uroporphyrinogen III decarboxylase (UROGENDECARBOX-RXN), EC 4.1.1.37
   4 H+ + uroporphyrinogen-III → 4 CO2 + coproporphyrinogen III  (system)
   Genes: WP_039208993.1
2. protoporphyrin ferrochelatase;deferrochelatase (PROTOHEMEFERROCHELAT-RXN), EC 4.99.1.1
   ferroheme b + 2 H+ ⇌ Fe2+ + protoporphyrin IX  (system)
   Genes: WP_062860401.1 or WP_062860431.1

heme b biosynthesis I (aerobic)
1. uroporphyrinogen-III decarboxylase;uroporphyrinogen decarboxylase;uroporphyrinogen III decarboxylase (UROGENDECARBOX-RXN), EC 4.1.1.37
   4 H+ + uroporphyrinogen-III → 4 CO2 + coproporphyrinogen III  (system)
   Genes: WP_039208993.1
2. protoporphyrin ferrochelatase;deferrochelatase (PROTOHEMEFERROCHELAT-RXN), EC 4.99.1.1
   ferroheme b + 2 H+ ⇌ Fe2+ + protoporphyrin IX  (system)
   Genes: WP_062860401.1 or WP_062860431.1

pyrimidine ribonucleosides salvage II
1. uridine nucleosidase;uridine ribohydrolase (URIDINE-NUCLEOSIDASE-RXN), EC 3.2.2.3
   uridine + H2O → D-Ribose + uracil  (system)
   Genes: WP_062861458.1

urea degradation II
1. urease (UREASE-RXN), EC 3.5.1.5
   2 H+ + urea + H2O ⇌ 2 ammonium + CO2  (system)
   Genes: WP_062860681.1 or WP_062860682.1 or WP_082819246.1

6-gingerol analog biosynthesis (engineered)
1. acyl-CoA synthetase;short chain fatty acid CoA ligase;octanoyl-CoA synthetase (R223-RXN), EC 6.2.1.3
   ATP + CoA + octanoate → AMP + octanoyl-CoA + diphosphate  (system)
   Genes: WP_062862368.1

octane oxidation
1. acyl-CoA synthetase;short chain fatty acid CoA ligase;octanoyl-CoA synthetase (R223-RXN), EC 6.2.1.3
   ATP + CoA + octanoate → AMP + octanoyl-CoA + diphosphate  (system)
   Genes: WP_062862368.1

pyrimidine nucleobases salvage I
1. uracil phosphoribosyltransferase (URACIL-PRIBOSYLTRANS-RXN), EC 2.4.2.9
   5-phospho-alpha-D-ribose 1-diphosphate + uracil → diphosphate + UMP  (system)
   Genes: WP_039207917.1

pyrimidine deoxyribonucleosides degradation
1. uracil phosphorylase;2'-deoxyuridine phosphorylase (URA-PHOSPH-RXN), EC 2.4.2.3, 2.4.2.2
   2'-deoxyuridine + phosphate ⇌ 2-deoxy-alpha-D-ribose 1-phosphate + uracil  (system)
   Genes: WP_062862088.1
2. thymidine phosphorylase (THYM-PHOSPH-RXN), EC 2.4.2.2, 2.4.2.4
   phosphate + thymidine ⇌ 2-deoxy-alpha-D-ribose 1-phosphate + thymine  (system)
   Genes: WP_062862088.1

UDP-alpha-D-glucuronate biosynthesis (from UDP-glucose)
1. UDP-glucose 6-dehydrogenase;UDP-glucose dehydrogenase (UGD-RXN), EC 1.1.1.22
   UDP-alpha-D-glucose + 2 NAD+ + H2O → 2 NADH + 3 H+ + UDP-alpha-D-glucuronate  (system)
   Genes: WP_062861767.1

L-homomethionine biosynthesis
1. methionine-oxo-acid transaminase;methionine-glutamine aminotransferase;methionine transaminase (R15-RXN), EC 2.6.1.88
   2-Oxo-carboxylates + L-methionine → Amino-Acids-20 + 4-(methylsulfanyl)-2-oxobutanoate  (system)
   Genes: WP_062861539.1

ethylene biosynthesis III (microbes)
1. methionine-oxo-acid transaminase;methionine-glutamine aminotransferase;methionine transaminase (R15-RXN), EC 2.6.1.88
   2-Oxo-carboxylates + L-methionine → Amino-Acids-20 + 4-(methylsulfanyl)-2-oxobutanoate  (system)
   Genes: WP_062861539.1
2. superoxide dismutase (SUPEROX-DISMUT-RXN), EC 1.15.1.1
   2 H+ + 2 superoxide → hydrogen peroxide + oxygen  (system)
   Genes: WP_039210893.1

dimethylsulfoniopropanoate biosynthesis III (algae)
1. methionine-oxo-acid transaminase;methionine-glutamine aminotransferase;methionine transaminase (R15-RXN), EC 2.6.1.88
   2-Oxo-carboxylates + L-methionine → Amino-Acids-20 + 4-(methylsulfanyl)-2-oxobutanoate  (system)
   Genes: WP_062861539.1

UDP-beta-L-arabinose biosynthesis I (from UDP-alpha-D-xylose)
1. UDP-D-xylose 4-epimerase;UDP-xylose 4-epimerase (UDP-ARABINOSE-4-EPIMERASE-RXN), EC 5.1.3.5
   UDP-beta-L-arabinopyranose ⇌ UDP-alpha-D-xylose  (system)
   Genes: WP_062862239.1

atrazine degradation I (aerobic)
1. N-isopropylammelide isopropylaminohydrolase (R123-RXN), EC 3.5.4.42
   N-isopropylammelide + H+ + H2O → cyanurate + isopropylamine  (system)
   Genes: WP_062861233.1

propane degradation II
1. isopropanol dehydrogenase;propan-2-ol dehydrogenase (RXN-17571)
   propan-2-ol + NAD+ ⇌ acetone + NADH + H+  (system)
   Genes: WP_039206426.1 or WP_062861153.1

propane degradation I
1. isopropanol dehydrogenase;propan-2-ol dehydrogenase (RXN-17571)
   propan-2-ol + NAD+ ⇌ acetone + NADH + H+  (system)
   Genes: WP_039206426.1 or WP_062861153.1

rhizobactin 1021 biosynthesis
1. diaminobutyrate aminotransferase;L-2,4-diaminobutyrate:2-ketoglutarate 4-aminotransferase;diaminobutyrate--2-oxoglutarate transaminase;diaminobutyratemdash2-oxoglutarate transaminase;diaminobutyrate-2-oxoglutarate transaminase;L-2,4-diaminobutyrate aminotransferase (R101-RXN), EC 2.6.1.76
   2-oxoglutarate + L-2,4-diaminobutanoate ⇌ L-glutamate + L-aspartate 4-semialdehyde  (system)
   Genes: WP_062860703.1

baumannoferrin biosynthesis
1. diaminobutyrate aminotransferase;L-2,4-diaminobutyrate:2-ketoglutarate 4-aminotransferase;diaminobutyrate--2-oxoglutarate transaminase;diaminobutyratemdash2-oxoglutarate transaminase;diaminobutyrate-2-oxoglutarate transaminase;L-2,4-diaminobutyrate aminotransferase (R101-RXN), EC 2.6.1.76
   2-oxoglutarate + L-2,4-diaminobutanoate ⇌ L-glutamate + L-aspartate 4-semialdehyde  (system)
   Genes: WP_062860703.1

pyoverdine I biosynthesis
1. diaminobutyrate aminotransferase;L-2,4-diaminobutyrate:2-ketoglutarate 4-aminotransferase;diaminobutyrate--2-oxoglutarate transaminase;diaminobutyratemdash2-oxoglutarate transaminase;diaminobutyrate-2-oxoglutarate transaminase;L-2,4-diaminobutyrate aminotransferase (R101-RXN), EC 2.6.1.76
   2-oxoglutarate + L-2,4-diaminobutanoate ⇌ L-glutamate + L-aspartate 4-semialdehyde  (system)
   Genes: WP_062860703.1

heme degradation II
1. heme oxygenase (RXN-17523), EC 1.14.15.20
   3 oxygen + ferroheme b + 8 H+ + 6 Reduced-ferredoxins → (Z,Z)-biliverdin-IX alpha + carbon monoxide + Fe2+ + 6 Oxidized-ferredoxins + 3 H2O  (system)
   Genes: WP_082819574.1

phycoerythrobilin biosynthesis I
1. heme oxygenase (RXN-17523), EC 1.14.15.20
   3 oxygen + ferroheme b + 8 H+ + 6 Reduced-ferredoxins → (Z,Z)-biliverdin-IX alpha + carbon monoxide + Fe2+ + 6 Oxidized-ferredoxins + 3 H2O  (system)
   Genes: WP_082819574.1